Rubrobacter xylanophilus DSM 9941 SEED model (ModelSEED/ProjectNotebooks): Methylcitrate cycle
Organism: Rubrobacter xylanophilus DSM 9941
5 reactions and 8 genes.

reaction | equation | compartment | EC | gene rule | PMID
rxn00986: Propanoate:CoA ligase (AMP-forming) | PPi + Propinol adenylate -> ATP + H+ + Propionate | cytosol | 6.2.1.1 | peg.1555 or peg.1561 or peg.2200 or peg.783 | -
rxn00675: Propinol adenylate:CoA ligase (AMP-forming) | CoA + Propinol adenylate -> AMP + Propionyl-CoA | cytosol | 6.2.1.1 | peg.1555 or peg.1561 or peg.2200 or peg.783 | -
rxn00679: 2-Methylcitrate oxaloacetate-lyase | H2O + Oxaloacetate + Propionyl-CoA -> CoA + H+ + 2-Methylcitrate | cytosol | 2.3.3.5 | peg.2109 | -
rxn03060: 2-Hydroxybutane-1,2,3-tricarboxylate hydro-lyase | 2-Methylcitrate <-> H2O + cis-2-Methylaconitate | cytosol | 4.2.1.79 | peg.2110 or peg.2233 | -
rxn00289: (2S,3R)-3-Hydroxybutane-1,2,3-tricarboxylate pyruvate-lyase | Methylisocitrate <-> Pyruvate + Succinate | cytosol | 4.1.3.30 | peg.2108 | -